Transport of unknown mechanism in an organism or community that the file does not name
Subsystem of SRR9221915.asm1 (Gibbons-Lab/2021_microbiome_course_data), a genome-scale metabolic model of an organism or community that the file does not name. It holds 7 reactions.
The model file names no subsystems; reactions are grouped by the subsystem or pathway that their identifiers have in BiGG, VMH, KEGG or MetaCyc, so a group may be only a fragment of its pathway.

reaction | equation | compartment | EC | gene rule | PMID
BTNTe: Release of biotin across the basolatral membrane | Biotin [cytosol] <=> Biotin [extracellular space] | several | - | - | -
D23APt | 2,3-diaminopropionate [extracellular space] => 2,3-diaminopropionate [cytosol] | several | - | - | -
HAMt | Hydroxylamine [extracellular space] => Hydroxylamine [cytosol] | several | - | - | -
IBTOLt | Isobutanol [cytosol] => Isobutanol [extracellular space] | several | - | - | -
ICAPt | Isocaproate [cytosol] => Isocaproate [extracellular space] | several | - | - | -
M4POt | 4-methylphenol [cytosol] => 4-methylphenol [extracellular space] | several | - | - | -
THMtrbc: Thiamine transprot (passive - red blood cell) | Thiamin [extracellular space] <=> Thiamin [cytosol] | several | - | - | -